38347.3 (emmamglass/PATHGENN): Histidine metabolism
Organism: Leptospira interrogans serovar Hardjo-prajitno
11 reactions and 16 genes.
The model file names no subsystems; reactions are grouped by the subsystem or pathway that their identifiers have in BiGG, VMH, KEGG or MetaCyc, so a group may be only a fragment of its pathway.
Identifiers like sld:T261_0279 are KEGG genes, often of other species, which seem to stand in for this genome's matching genes.

1. Imidazole acetaldehyde:NAD+ oxidoreductase, EC 1.2.1.3
   Imidazole acetaldehyde + H2O + NAD <=> 4-Imidazoleacetate + NADH + 2 H+  (cytosol)
   Genes: sld:T261_0279 or lil:LA_0869

2. Histidinol dehydrogenase, EC 1.1.1.23
   L-Histidinol + NAD <=> NADH + H+ + L-Histidinal  (cytosol)
   Genes: lic:LIC_11453

3. Histidinal dehydrogenase, EC 1.1.1.23
   L-Histidinal + H2O + NAD <=> L-Histidine + NADH + 2 H+  (cytosol)
   Genes: lic:LIC_11453

4. N-Methylhistamine:Oxygen Oxidoreductase (Deaminating) (Copper-Containing), EC 1.4.3.4
   3-Methylhistamine + H2O + O2 => Methylimidazoleacetaldehyde + NH3 + H2O2  (cytosol)
   Genes: grs:C7S20_17155 or cthe:Chro_2389

5. Phosphoribosyladenosine Triphosphate:Pyrophosphate Phosphoribosyltransferase, EC 2.4.2.17
   ATP + PRPP => Phosphoribosyl-ATP + PPi + H+  (cytosol)
   Genes: lil:LA_1262 or lil:LA_1111

6. Phosphoribosyl-Atp Pyrophosphatase, EC 3.6.1.31
   H2O + Phosphoribosyl-ATP => PPi + 2 H+ + Phosphoribosyl-AMP  (cytosol)
   Genes: lil:LB_079

7. 1-(5-phospho-D-ribosyl)-AMP 1,6-hydrolase, EC 3.5.4.19
   Phosphoribosyl-AMP + H2O <=> phosphoribosylformiminoaicar-phosphate  (cytosol)
   Genes: lil:LA_0551

8. 1-(5-Phosphoribosyl)-5-[(5-Phosphoribosylamino)Methylideneamino]Imidazole-4-Carboxamide Ketol-Isomerase, EC 5.3.1.16
   phosphoribosylformiminoaicar-phosphate <=> phosphoribulosylformimino-AICAR-phosphate  (cytosol)
   Genes: lil:LA_0126

9. GLUTAMIDOTRANS-RXN, EC 2.4.2.-, 4.1.3.-, 4.3.2.10
   L-Glutamine + phosphoribulosylformimino-AICAR-phosphate => L-Glutamate + D-erythro-imidazol-glycerol-phosphate + AICAR + H+  (cytosol)
   Genes: lil:LA_0125 or lwl:FHG68_08450 or lbj:LBJ_1158 or lil:LA_2506

10. 5-Amino-2-oxopentanoate:2-oxoglutarate aminotransferase, EC 2.6.1.9
   imidazole acetol-phosphate + L-Glutamate <=> L-histidinol-phosphate + 2-Oxoglutarate  (cytosol)
   Genes: lis:LIL_11112

11. D-erythro-1-(Imidazol-4-yl)glycerol 3-phosphate hydro-lyase, EC 4.2.1.19
   D-erythro-imidazol-glycerol-phosphate => H2O + imidazole acetol-phosphate  (cytosol)
   Genes: lil:LA_0124